One subsystem of AGORA2 Capnocytophaga sp oral taxon 326 str F0382, a genome-scale metabolic model of Capnocytophaga sp oral taxon 326 str F0382, version 2.01: 12 reactions and 14 genes.

1. aspartate kinase, irreversible
   L-aspartate + ATP => 4-Phospho-L-aspartate + ADP  (cytosol)
   Genes: HMPREF9073_RS08140 or HMPREF9073_RS10565 or HMPREF9073_RS10570

2. aspartate-semialdehyde dehydrogenase, EC 1.2.1.11
   L-Aspartate 4-semialdehyde + Nicotinamide adenine dinucleotide phosphate + hydrogenphosphate <=> 4-Phospho-L-aspartate + proton + Nicotinamide adenine dinucleotide phosphate - reduced  (cytosol)
   Genes: HMPREF9073_RS14670
   MetaNetX MNXR832

3. glycine cleavage complex, EC 2.1.2.10
   S-Aminomethyldihydrolipoylprotein + 5,6,7,8-Tetrahydrofolate => Dihydrolipolprotein + 5,10-Methylenetetrahydrofolate + Ammonium  (cytosol)
   Genes: HMPREF9073_RS09580 and unknown gene
   MetaNetX MNXR82977

4. glycine-cleavage complex, EC 1.8.1.4
   Dihydrolipolprotein + Nicotinamide adenine dinucleotide => proton + Lipoylprotein + Nicotinamide adenine dinucleotide - reduced  (cytosol)
   Genes: HMPREF9073_RS00935 or (HMPREF9073_RS09580 and unknown genes and HMPREF9073_RS09580)
   MetaNetX MNXR2572

5. Glycine Hydroxymethyltransferase, Reversible, EC 2.1.2.1
   L-serine + 5,6,7,8-Tetrahydrofolate <=> Glycine + Water + 5,10-Methylenetetrahydrofolate  (cytosol)
   Genes: HMPREF9073_RS09340
   Rhea 15484; KEGG R00945; MetaNetX MNXR100142

6. glycine C-acetyltransferase, EC 2.3.1.29
   Acetyl-CoA + Glycine <=> L-2-amino-3-oxobutanoic acid + Coenzyme A  (cytosol)
   Genes: HMPREF9073_RS02145
   MetaNetX MNXR69171

7. Threonine Aldolase, EC 4.1.2.5
   L-threonine <=> Acetaldehyde + Glycine  (cytosol)
   Genes: HMPREF9073_RS03040
   MetaNetX MNXR5055

8. homoserine dehydrogenase (NADH), EC 1.1.1.3
   L-homoserine + Nicotinamide adenine dinucleotide <=> L-Aspartate 4-semialdehyde + proton + Nicotinamide adenine dinucleotide - reduced  (cytosol)
   Genes: HMPREF9073_RS10565 or HMPREF9073_RS10570
   MetaNetX MNXR3044

9. homoserine dehydrogenase (NADPH), EC 1.1.1.3
   L-homoserine + Nicotinamide adenine dinucleotide phosphate <=> L-Aspartate 4-semialdehyde + proton + Nicotinamide adenine dinucleotide phosphate - reduced  (cytosol)
   Genes: HMPREF9073_RS10570 or HMPREF9073_RS10565
   MetaNetX MNXR3045

10. 3-Phospho-D-glycerateNAD+ 2-oxidoreductase, EC 1.1.1.95
   3-Phospho-D-glycerate + Nicotinamide adenine dinucleotide <=> 3-phosphonatooxypyruvate(3-) + proton + Nicotinamide adenine dinucleotide - reduced  (cytosol)
   Genes: HMPREF9073_RS01725 or HMPREF9073_RS06180 or HMPREF9073_RS04990
   MetaNetX MNXR4184

11. Phosphoserine Transaminase, EC 2.6.1.52
   3-phosphonatooxypyruvate(3-) + L-glutamate => 2-Oxoglutarate + O-Phospho-L-serine  (cytosol)
   Genes: HMPREF9073_RS04995
   Rhea 14332; KEGG R04173; MetaNetX MNXR103225

12. L-Threonine Deaminase, EC 4.3.1.19
   L-threonine => 2-Oxobutanoate + Ammonium  (cytosol)
   Genes: HMPREF9073_RS04230
   KEGG R00996; MetaNetX MNXR104714

Genes: HMPREF9073_RS14670, HMPREF9073_RS08140, HMPREF9073_RS10565, HMPREF9073_RS10570, HMPREF9073_RS09580, HMPREF9073_RS00935, HMPREF9073_RS09340, HMPREF9073_RS02145, HMPREF9073_RS01725, HMPREF9073_RS06180, HMPREF9073_RS04990, HMPREF9073_RS04995, HMPREF9073_RS03040, HMPREF9073_RS04230

Subsystem: Glycine, serine, alanine, and threonine metabolism